# Cardiolipin Biosynthesis CL(12:0/14:1(11Z)/20:1(11Z)/22:1(11Z)) (PW006541)

Organism: Saccharomyces cerevisiae S288C
Source: YMDB

## Proteins
Probable 1-acyl-sn-glycerol-3-phosphate acyltransferase (SLC1, YDL052C, P33333); Glycerol-3-phosphate O-acyltransferase 1 (GPT1, YBL011W, P32784); Glycerol-3-phosphate O-acyltransferase 2 (GPT2, YKR067W, P36148); Lysophospholipid acyltransferase (ALE1, YOR175C, Q08548); CDP-diacylglycerol--glycerol-3-phosphate 3-phosphatidyltransferase (PGS1, YCL004W, P25578); Phosphatidate cytidylyltransferase (CDS1, YBR029C, P38221); Cardiolipin synthase (CRD1, YDL142C, Q07560); Lipase 5 (TGL5, YOR081C, Q12043); Lipase 4 (TGL4, YKR089C, P36165); Phosphatidylglycerophosphatase GEP4, mitochondrial (GEP4, YHR100C, P38812); Taz1p (N1NWI7); Cld1p (N1P9W4); Mitochondrial distribution and morphology protein 35 (MDM35, YKL053C-A, O60200); Mitochondrial distribution and morphology protein 10 (MDM10, YAL010C, P18409); Maintenance of mitochondrial morphology protein 1 (MMM1, YLL006W, P41800); Mitochondrial distribution and morphology protein 34 (MDM34, YGL219C, P53083); Phosphatidate cytidylyltransferase, mitochondrial (TAM41, YGR046W, P53230); Protein UPS1, mitochondrial (UPS1, YLR193C, Q05776); Lysophosphatidic acid:oleoyl-CoA acyltransferase 1 (LOA1, YPR139C, Q06508); Mitochondrial distribution and morphology protein 12 (MDM12, YOL009C, Q92328)

## Metabolites
Coenzyme A; Glycerol 3-phosphate; Pyrophosphate; LPA(16:0/0:0); Cytidine triphosphate; Palmityl-CoA; Dihydroxyacetone phosphate; Cytidine monophosphate; NADPH; NADP; hexadec-2-enoyl-CoA; palmitoyl-CoA; hydron; water; phosphate; PA(16:0/16:1(9Z)); CL(12:0/14:1(11Z)/20:1(11Z)/22:1(11Z)); 1-MLCL(0:0/16:0/16:0/16:0); 2-MLCL(16:0/16:0/16:0/0:0); CDP-DG(12:0/14:1(11Z)); CDP-DG(16:0/16:0); PA(12:0/14:1(11Z)); PGP(16:0/16:0); PG(16:0/16:0); Glycerone phosphate

## Reactions of these enzymes among the pathway's metabolites
1. CDP-DG(16:0/16:0) + Glycerol 3-phosphate => PGP(16:0/16:0) + hydron + Cytidine monophosphate; enzyme: CDP-diacylglycerol--glycerol-3-phosphate 3-phosphatidyltransferase (PGS1)
2. PGP(16:0/16:0) + water => phosphate + PG(16:0/16:0); enzyme: Phosphatidylglycerophosphatase GEP4, mitochondrial (GEP4)
3. PG(16:0/16:0) + CDP-DG(16:0/16:0) => Cytidine monophosphate + Hydrogen Ion + CL(12:0/14:1(11Z)/20:1(11Z)/22:1(11Z)); enzyme: Cardiolipin synthase (CRD1)
4. CL(12:0/14:1(11Z)/20:1(11Z)/22:1(11Z)) => 1-MLCL(0:0/16:0/16:0/16:0); enzyme: Cld1p (N1P9W4)
5. PA(12:0/14:1(11Z)) + Hydrogen Ion + Cytidine triphosphate => Pyrophosphate + CDP-DG(12:0/14:1(11Z)); enzyme: Phosphatidate cytidylyltransferase (CDS1), Phosphatidate cytidylyltransferase, mitochondrial (TAM41)
6. CDP-DG(12:0/14:1(11Z)) + Glycerol 3-phosphate => PGP(16:0/16:0) + Hydrogen Ion + Cytidine monophosphate; enzyme: CDP-diacylglycerol--glycerol-3-phosphate 3-phosphatidyltransferase (PGS1)
7. 2-MLCL(16:0/16:0/16:0/0:0) => CL(12:0/14:1(11Z)/20:1(11Z)/22:1(11Z)); enzyme: Taz1p (N1NWI7)